Urea cycle in Staphylococcus intermedius
Subsystem of Staphylococcus_intermedius_ATCC_27335 (opencobra/cobratoolbox), a genome-scale metabolic model of Staphylococcus intermedius. It holds 3 reactions and 2 genes.

- L-Glutamate 5-semialdehyde => proton + Water + 1-Pyrroline-5-carboxylate in the cytosol. L-glutamate 5-semialdehyde dehydratase (spontaneous), encoded by unknown gene.
- Carbamoyl phosphate + Ornithine <=> proton + hydrogenphosphate + L-citrulline in the cytosol. ornithine carbamoyltransferase (EC 2.1.3.3), encoded by g.31991.CDS.117.
- proton + Ornithine => carbon dioxide + Putrescine in the cytosol. Ornithine Decarboxylase (EC 4.1.1.17), encoded by g.31991.CDS.410.

Genes: g.31991.CDS.117, g.31991.CDS.410